VYCS01-draft (chinnyy/Gapseq_sponge_MAGs): norspermidine biosynthesis
Organism: an organism or community that the file does not name
3 reactions and 3 genes.

reaction | equation | compartment | EC | gene rule | PMID
rxn00337_c0: ATP:L-aspartate 4-phosphotransferase | ATP + L-Aspartate ⇌ ADP + 4-Phospho-L-aspartate | cytosol | 2.7.2.4 | contig_1_561888_563258 | -
rxn01643_c0: L-Aspartate-4-semialdehyde:NADP+ oxidoreductase (phosphorylating) | Phosphate + NADP + L-Aspartate4-semialdehyde ⇌ H+ + NADPH + 4-Phospho-L-aspartate | cytosol | 1.2.1.11 | contig_1_678845_677793 | -
rxn04786_c0: L-2,4-diaminobutyrate:2-oxoglutarate 4-aminotransferase | L-Glutamate + L-Aspartate4-semialdehyde ⇌ 2-Oxoglutarate + L-2,4-Diaminobutyrate | cytosol | 2.6.1.76 | contig_1_251179_251853 | -